beta-alanine biosynthesis II in an organism or community that the file does not name
Subsystem of MAG4 (Sahak212/metabolic_models), a genome-scale metabolic model of an organism or community that the file does not name. It holds 7 reactions and 2 genes.

1. Propanoate:CoA ligase (AMP-forming) (rxn00674_c0), EC 6.2.1.17
   ATP + CoA + Propionate → PPi + H+ + AMP + Propionyl-CoA  (cytosol)
   Genes: contig_4_1006699_1008615

2. Butanoyl-CoA:oxygen 2-oxidoreductase (rxn00872_c0), EC 1.3.8.1
   Crotonyl-CoA + FADH2 → H+ + FAD + Butyryl-CoA  (cytosol)
   Genes: contig_3_330428_331558

3. ATP:propanoate adenylyltransferase (rxn00986_c0), EC 6.2.1.17
   ATP + Propionate → PPi + Propionyladenylate  (cytosol)
   Genes: contig_4_1006699_1008615

4. Propionyladenylate:CoA propionyltransferase (rxn00675_c0), EC 6.2.1.17
   CoA + Propionyladenylate → H+ + AMP + Propionyl-CoA  (cytosol)
   Genes: contig_4_1006699_1008615

5. 2-Methylpropanoyl-CoA:oxygen 2,3-oxidoreductase (rxn01923_c0), EC 1.3.8.1
   O2 + 2 Isobutyryl-CoA → 2 H2O + 2 Methacrylyl-CoA  (cytosol)
   Genes: contig_3_330428_331558

6. (S)-2-methylbutanoyl-CoA:oxygen 2,3-oxidoreductase (rxn02268_c0), EC 1.3.8.1
   O2 + 2 2-Methylbutyryl-CoA → 2 H2O + 2 Tiglyl-CoA  (cytosol)
   Genes: contig_3_330428_331558

7. Hexanoyl-CoA:(acceptor) 2,3-oxidoreductase (rxn03251_c0), EC 1.3.8.1
   H+ + FAD + Hexanoyl-CoA ⇌ FADH2 + (2E)-Hexenoyl-CoA  (cytosol)
   Genes: contig_3_330428_331558